Fatty acid elongation in Lactiplantibacillus plantarum ZJ316
Subsystem of 1284663.3 (emmamglass/Bacterial_Pathogens_GENRE_Database), a genome-scale metabolic model of Lactiplantibacillus plantarum ZJ316. It holds 8 reactions and 3 genes.
The model file names no subsystems; reactions are grouped by the subsystem or pathway that their identifiers have in BiGG, VMH, KEGG or MetaCyc, so a group may be only a fragment of its pathway.
The model names genes by KEGG entries, such as gei:GEI7407_3530. These are probably homologs, not this organism's own genes.

- Palmitoyl-CoA + H2O -> Palmitate + CoA + H+ in the cytosol. Palmitoyl-Coa Deacylase (EC 3.1.2.2, 3.1.2.22), encoded by gei:GEI7407_3530 or cyb:CYB_0112.
- (S)-Hydroxyoctanoyl-CoA <-> (2E)-Octenoyl-CoA + H2O in the cytosol. Enoyl-Coa Hydratase (C8:0) (EC 4.2.1.17, 4.2.1.74), encoded by dex:HWD60_13890.
- (S)-Hydroxyhexanoyl-CoA <-> (2E)-Hexenoyl-CoA + H2O in the cytosol. Enoyl-Coa Hydratase (C6:0) (EC 4.2.1.-, 4.2.1.17, 4.2.1.74), encoded by dex:HWD60_13890.
- (S)-3-Hydroxytetradecanoyl-CoA <-> (2E)-Tetradecenoyl-CoA + H2O in the cytosol. Enoyl-Coa Hydratase (C14:0) (EC 4.2.1.17, 4.2.1.74), encoded by dex:HWD60_13890.
- (S)-3-Hydroxydodecanoyl-CoA <-> (2E)-Dodecenoyl-CoA + H2O in the cytosol. Enoyl-Coa Hydratase (C12:0) (EC 4.2.1.17, 4.2.1.74), encoded by dex:HWD60_13890.
- (S)-Hydroxydecanoyl-CoA <-> (2E)-Decenoyl-CoA + H2O in the cytosol. Enoyl-Coa Hydratase (C10:0) (EC 4.2.1.17, 4.2.1.74), encoded by dex:HWD60_13890.
- (S)-3-Hydroxyacyl-CoA <-> trans-2-Enoyl-CoA + H2O in the cytosol. (3S)-3-Hydroxyacyl-CoA hydro-lyase (EC 4.2.1.-, 4.2.1.134, 4.2.1.17), encoded by dex:HWD60_13890.
- (S)-3-Hydroxyhexadecanoyl-CoA <-> (2E)-Hexadecenoyl-CoA + H2O in the cytosol. Enoyl-Coa Hydratase (C16:0) (EC 4.2.1.17, 4.2.1.74), encoded by dex:HWD60_13890.